Retinol metabolism in an organism or community that the file does not name
Subsystem of S80_minglc_871_04-11-2021 (andreas-wagner-uzh/community-assembly-2022), a genome-scale metabolic model of an organism or community that the file does not name. It holds 4 reactions.
The model file names no subsystems; reactions are grouped by the subsystem or pathway that their identifiers have in BiGG, VMH, KEGG or MetaCyc, so a group may be only a fragment of its pathway.

reaction | equation | compartment | EC | gene rule | PMID
R02368: Retinyl-palmitate palmitohydrolase | H2O + Retinol palmitate => hdca + Retinol | cytosol | - | - | -
R02124: Retinol:NAD+ oxidoreductase | NAD + Retinol <=> NADH + H+ + Retinal | cytosol | - | - | -
R08383: rxn11894 | NADP + 9-cis-Retinol <=> NADPH + H+ + 9-cis-Retinal | cytosol | - | - | -
R03049: 11-cis-Retinyl-palmitate acylhydrolase | H2O + 11-cis-Retinyl palmitate => hdca + 11-cis-Retinol | cytosol | - | - | -